One subsystem of Lactobacillus rhamnosus 51B (Tjmoutinho/Lactobacillus), a genome-scale metabolic model of Lacticaseibacillus rhamnosus: 9 reactions and 17 genes.
The model file names no subsystems; reactions are grouped by the subsystem or pathway that their identifiers have in BiGG, VMH, KEGG or MetaCyc, so a group may be only a fragment of its pathway.

- NADPH + H+ + L-Sorbose 1P <-> NADP + Sorbitol 6-phosphate in the cytosol. rxn02313 (EC 1.1.1.-), encoded by 1408180_._3_._peg_._791.
- ATP + L-Fucose <-> ADP + H+ + L-Fucose 1-phosphate in the cytosol. ATP:6-deoxy-L-galactose 1-phosphotransferase (EC 2.7.1.52), encoded by 1408180_._3_._peg_._485.
- ATP + D-Fructose <-> ADP + H+ + D-fructose-1-phosphate in the cytosol. ATP:D-fructose 1-phosphotransferase (EC 2.7.1.3), encoded by 1408180_._3_._peg_._2707.
- ATP + D-fructose-1-phosphate <-> ADP + H+ + D-fructose-1,6-bisphosphate in the cytosol. ATP:D-fructose-1-phosphate 6-phosphotransferase (EC 2.7.1.56), encoded by ((1408180_._3_._peg_._1030 or 1408180_._3_._peg_._1458) and 1408180_._3_._peg_._485) or 1408180_._3_._peg_._1017.
- D-fructose-1-phosphate <-> Glycerone-phosphate + D-Glyceraldehyde in the cytosol. D-Fructose 1-phosphate D-glyceraldehyde-3-phosphate-lyase (EC 4.1.2.13), encoded by 1408180_._3_._peg_._1712 or 1408180_._3_._peg_._798 or 1408180_._3_._peg_._835 or 1408180_._3_._peg_._906.
- L-Rhamnulose 1-phosphate <-> Glycerone-phosphate + L-Lactaldehyde in the cytosol. L-Rhamnulose-1-phosphate lactaldehyde-lyase (EC 4.1.2.19), encoded by (1408180_._3_._peg_._1439 or 1408180_._3_._peg_._2722) or 1408180_._3_._peg_._1700.
- L-Rhamnose <-> L-Rhamnulose in the cytosol. L-Rhamnose ketol-isomerase (EC 5.3.1.14), encoded by 1408180_._3_._peg_._1438 or 1408180_._3_._peg_._1438.
- ATP + L-Rhamnulose <-> ADP + H+ + L-Rhamnulose 1-phosphate in the cytosol. ATP:L-rhamnulose 1-phosphotransferase (EC 2.7.1.5), encoded by 1408180_._3_._peg_._1436 or 1408180_._3_._peg_._783.
- D-mannose-6-phosphate <-> D-Mannose1-phosphate in the cytosol. D-Mannose 6-phosphate 1,6-phosphomutase (EC 5.4.2.8), encoded by 1408180_._3_._peg_._83.

Genes: 1408180_._3_._peg_._1030, 1408180_._3_._peg_._1458, 1408180_._3_._peg_._485, 1408180_._3_._peg_._1017, 1408180_._3_._peg_._1436, 1408180_._3_._peg_._783, 1408180_._3_._peg_._791, 1408180_._3_._peg_._2707, 1408180_._3_._peg_._1712, 1408180_._3_._peg_._798, 1408180_._3_._peg_._835, 1408180_._3_._peg_._906, 1408180_._3_._peg_._1438, 1408180_._3_._peg_._1439, 1408180_._3_._peg_._2722, 1408180_._3_._peg_._1700, 1408180_._3_._peg_._83

Subsystem: Fructose and mannose metabolism